AGORA2 Escherichia coli 10 0869: Reactions with no subsystem
Organism: Escherichia coli 10 0869
39 reactions and 21 genes.

- ADP [cytosol] + 4 proton [periplasm] + hydrogenphosphate [cytosol] -> ATP [cytosol] + Water [cytosol] + 3 proton [cytosol]. ATP synthase (four protons for one ATP), periplasmatic, no gene assigned.
- 2 proton [cytosol] + 0.5 O2 [cytosol] + Ubiquinol-8 [cytosol] -> Water [cytosol] + 2 proton [periplasm] + Ubiquinone-8 [cytosol]. cytochrome oxidase bd (ubiquinol-8: 2 protons), periplasmatic, no gene assigned.
- Formate [cytosol] + 3 proton [cytosol] + Ubiquinone-8 [cytosol] -> Carbon dioxide [cytosol] + 2 proton [periplasm] + Ubiquinol-8 [cytosol]. formate dehydrogenase (quinone-8: 2 protons), periplasmatic, no gene assigned.
- Reduced FMN + Isethionic acid + O2 -> FMN + glycolaldehyde + Water + proton + Sulfite in the cytosol. FMNH2-dependent monooxygenase (EC 1.14.14.5), encoded by BC20_RS19870 or WP_000055981.1.
- Reduced FMN + methanesulfonate + O2 -> formaldehyde + FMN + Water + proton + Sulfite in the cytosol. FMNH2-dependent monooxygenase (methanesulfonate) (EC 1.14.14.34, 1.14.14.5, 1.14.14.), encoded by BC20_RS19870 or WP_000055981.1.
- ethanesulfonate + Reduced FMN + O2 -> Acetaldehyde + FMN + Water + proton + Sulfite in the cytosol. FMNH2-dependent monooxygenase (ethanesulfonate), encoded by BC20_RS19870 or WP_000055981.1.
- butanesulfonate + Reduced FMN + O2 -> Butanal + FMN + Water + proton + Sulfite in the cytosol. FMNH2-dependent monooxygenase (butanesulfonate) (EC 1.14.14.5), encoded by BC20_RS19870 or WP_000055981.1.
- Reduced FMN + hexanesulfonate + O2 -> FMN + Water + proton + hexanal + Sulfite in the cytosol. FMN-dependent monooxygenase (hexanesulfonate), encoded by BC20_RS19870 or WP_000055981.1.
- Reduced FMN + O2 + sulfoacetate -> FMN + glyoxylate + Water + proton + Sulfite in the cytosol. FMNH2-dependent monooxygenase (sulfoacetate), encoded by WP_000055981.1 or BC20_RS19870.
- 2 Fe2+ + proton + Nicotinamide adenine dinucleotide <-> 2 Fe3+ + Nicotinamide adenine dinucleotide - reduced in the cytosol. Fe2 NAD oxidoreductase, encoded by BC20_RS20480.
- 0.0079397 10-Formyltetrahydrofolate + 0.0079397 2-Demethylmenaquinone 8 + 0.0079397 5-Methyltetrahydrofolate + 0.0079397 acyl carrier protein + 0.0018061 Peptidoglycan polymer (n subunits) + 0.0079397 Adenosylcobalamin + 0.26756 L-alanine + 0.0079397 S-Adenosyl-L-methionine + 0.1934 L-arginine + 0.14833 L-asparagine + 0.14833 L-aspartate + 41.2914 ATP + 0.0079397 calcium(2+) + 0.0079397 Chloride + 0.0085871 cardiolipin (tetraoctadecanoyl, n-C18:0) + 0.0085871 cardiolipin (14-methyl-hexadecanoyl, anteiso-C17) + 0.0085871 cardiolipin (15-methyl-hexadecanoyl, iso-C17) + 0.0079397 Coenzyme A + 0.0079397 Co2+ + 0.025039 core oligosaccharide lipid A + 0.026124 CTP + 0.0079397 Cu2+ + 0.056954 L-cysteine + 0.013356 dATP + 0.013517 dCTP + 0.013517 dGTP + DNA replication + 0.013356 dTTP + 0.0079397 Flavin adenine dinucleotide oxidized + 0.0079397 Fe2+ + 0.0079397 Fe3+ + 0.261 L-glutamine + 0.261 L-glutamate + 0.40933 Glycine + 0.0079397 Reduced glutathione + 0.042403 GTP + 41.257 proton + 0.081948 L-histidine + 0.27043 L-isoleucine + 0.0079397 potassium + 0.02504 KDO(2)-lipid IV(A) with laurate + 0.34746 L-leucine + 0.3237 L-lysine + 0.1135 L-methionine + 0.0079397 magnesium + 0.0079397 Mn2+ + 0.0079397 Menaquinone 8 + 0.0079397 Nicotinamide adenine dinucleotide + 0.0079397 Nicotinamide adenine dinucleotide phosphate + 0.0085871 phosphatidylethanolamine (dioctadecanoyl, n-C18:0) + 0.0085871 Phosphatidylethanolamine (14-methyl-hexadecanoyl, anteiso-C17) + 0.0085871 Phosphatidylethanolamine (15-methyl-hexadecanoyl, iso-C17) + 0.0085871 Phosphatidylglycerol (dioctadecanoyl, n-C18:0) + 0.0085871 Phosphatidylglycerol (14-methyl-hexadecanoyl, anteiso-C17) + 0.0085871 Phosphatidylglycerol (15-methyl-hexadecanoyl, iso-C17) + 0.17619 L-phenylalanine + 0.0079397 Protoheme + 0.16103 L-proline + Protein biosynthesis + 0.0079397 Putrescine + 0.0079397 Pyridoxal 5-phosphate + 0.0079397 Ubiquinone-8 + 0.0079397 Riboflavin + RNA transcription + 0.21675 L-serine + 0.0079397 Siroheme + 0.0079397 sulfate + 0.0079397 Spermidine + 0.0079397 5,6,7,8-Tetrahydrofolate + 0.0079397 Thiamine diphosphate + 0.18684 L-threonine + 0.054496 L-tryptophan + 0.11104 L-tyrosine + 0.0018061 Undecaprenyl diphosphate + 0.028225 UTP + 0.30772 L-valine + 0.0079397 Zinc -> 0.0072242 Peptidoglycan polymer (n-1 subunits) + 41.257 ADP + 0.0079397 apoprotein + Produced biomass + 0.0079397 Cobinamide + 0.0079397 5,6-Dimethylbenzimidazole + 45.354 Water + 41.2491 hydrogenphosphate + 0.18489 Diphosphate in the cytosol. bio1, no gene assigned.
- proton + Nicotinamide adenine dinucleotide - reduced + Riboflavin -> Nicotinamide adenine dinucleotide + Reduced riboflavin in the cytosol. flavin reductase (NAD) (EC 1.5.1.36, 1.5.1.41), encoded by BC20_RS21860.
- Reduced ferredoxin + Nicotinamide adenine dinucleotide phosphate -> Oxidized ferredoxin + proton + Nicotinamide adenine dinucleotide phosphate - reduced in the cytosol. frdo (EC 1.18.1.2), encoded by WP_001287047.1 or BC20_RS02865 or WP_000796310.1.
- Reduced ferredoxin -> Oxidized ferredoxin + Hydrogen in the cytosol. hydrogen:ferredoxin oxidoreductase (EC 1.12.7.2), no gene assigned.
- Hydrogen [cytosol] + 2 proton [cytosol] + Ubiquinone-8 [cytosol] -> 2 proton [periplasm] + Ubiquinol-8 [cytosol]. hydrogenase (ubiquinone-8: 2 protons), periplasmatic, no gene assigned.
- Hydrogen [cytosol] + 2 proton [cytosol] + Menaquinone 8 [cytosol] -> 2 proton [periplasm] + Menaquinol 8 [cytosol]. Hydrogenase (menaquinone8: 2 protons), periplasmatic, no gene assigned.
- 4 proton [cytosol] + Menaquinol 8 [cytosol] + 0.5 O2 [cytosol] -> Water [cytosol] + 4 proton [periplasm] + Menaquinone 8 [cytosol]. Cytochrome oxidase, proton pump (Menaquinol), periplasmatic, no gene assigned.
- proton + Menaquinone 8 + Nicotinamide adenine dinucleotide - reduced -> Menaquinol 8 + Nicotinamide adenine dinucleotide in the cytosol. NADH dehydrogenase (menaquinone-8 & 0 protons) (EC 1.6.5.3), encoded by WP_001301763.1 or BC20_RS18210.
- 2 proton [cytosol] + Menaquinol 8 [cytosol] + 0.5 O2 [cytosol] -> Water [cytosol] + 2 proton [periplasm] + Menaquinone 8 [cytosol]. cytochrome oxidase bd (menaquinol-8: 2 protons), periplasmatic, no gene assigned.
- Dimethyl sulfoxide + Menaquinol 8 -> Dimethyl sulfide + Water + Menaquinone 8 in the cytosol. Dimethyl sulfoxide reductase (Menaquinol 8) (EC 1.8.5.3), encoded by (BC20_RS20065 or BC20_RS09680) and (BC20_RS20055 or BC20_RS09690) and (BC20_RS20060 or BC20_RS09685).
- Dimethyl sulfoxide [periplasm] + Menaquinol 8 [cytosol] -> Dimethyl sulfide [periplasm] + Water [periplasm] + Menaquinone 8 [cytosol]. Dimethyl sulfoxide reductase (Menaquinol), periplasmatic, no gene assigned.
- 2 proton [periplasm] + 3 Menaquinol 8 [cytosol] + Nitrite [periplasm] -> 2 Water [periplasm] + 3 Menaquinone 8 [cytosol] + Ammonium [periplasm]. Ammonia-forming cytochrome c nitrite reductase, periplasmic (Menaquinol), periplasmatic, no gene assigned.
- 2 proton [cytosol] + Menaquinol 8 [cytosol] + Nitrate [cytosol] -> Water [cytosol] + 2 proton [periplasm] + Menaquinone 8 [cytosol] + Nitrite [cytosol]. Nitrate reductase (Menaquinol-8), periplasmatic, no gene assigned.
- 6 Ferricytochrome c + 2 Water + Ammonium <-> 6 Ferrocytochrome C + 8 proton + Nitrite in the cytosol. Cytochrome c nitrite reductase (EC 1.7.2.2), encoded by BC20_RS02060.
- Menaquinol 8 [cytosol] + Nitrate [periplasm] -> Water [periplasm] + Menaquinone 8 [cytosol] + Nitrite [periplasm]. Respiratory nitrate reductase, periplasmic (Menaquinol), periplasmatic, no gene assigned.
- 2 proton [periplasm] + Nitrite [periplasm] + 3 Ubiquinol-8 [cytosol] -> 2 Water [periplasm] + Ammonium [periplasm] + 3 Ubiquinone-8 [cytosol]. Ammonia-forming cytochrome c nitrite reductase, periplasmic (Ubiquinol), periplasmatic, no gene assigned.
- proton + Menaquinol 8 + Trimethylamine N-oxide -> Water + Menaquinone 8 + trimethylamine in the cytosol. Trimethylamine N-oxide reductase (menaquinol 8) (EC 1.6.6.9), encoded by (BC20_RS09680 or BC20_RS20065) and (BC20_RS09685 or BC20_RS20060) and (BC20_RS09690 or BC20_RS20055).
- proton [periplasm] + Menaquinol 8 [cytosol] + Trimethylamine N-oxide [periplasm] -> Water [periplasm] + Menaquinone 8 [cytosol] + trimethylamine [periplasm]. Trimethylamine N-oxide reductase menaquinol 8 (extracellular) irreversible, periplasmatic, no gene assigned.
- 2-Demethylmenaquinol 8 [cytosol] + proton [periplasm] + Trimethylamine N-oxide [periplasm] <-> 2-Demethylmenaquinone 8 [cytosol] + Water [periplasm] + trimethylamine [periplasm]. Trimethylamine N-oxide reductase demethylmenaquinol 8 (extracellular), periplasmatic, no gene assigned.
- 2-Demethylmenaquinone 8 + Hydrogen -> 2-Demethylmenaquinol 8 in the cytosol. Hydrogenase (Demethylmenaquinone-8: 2 protons) (EC 1.12.99.6), encoded by (BC20_RS07470 or BC20_RS19335) and (BC20_RS07485 or BC20_RS19330).
- 2-Demethylmenaquinol 8 + Dimethyl sulfoxide -> 2-Demethylmenaquinone 8 + Dimethyl sulfide + Water in the cytosol. Dimethyl sulfoxide reductase (Demethylmenaquinol 8) (EC 1.8.5.3), encoded by (BC20_RS09680 or BC20_RS20065) and (BC20_RS20060 or BC20_RS09685) and (BC20_RS20055 or BC20_RS09690).
- 2-Demethylmenaquinone 8 + proton + Nicotinamide adenine dinucleotide - reduced -> 2-Demethylmenaquinol 8 + Nicotinamide adenine dinucleotide in the cytosol. NADH dehydrogenase (demethylmenaquinone-8 & 0 protons) (EC 1.6.5.3), encoded by WP_001301763.1 or BC20_RS18210.
- 2-Demethylmenaquinol 8 [cytosol] + Dimethyl sulfoxide [periplasm] -> 2-Demethylmenaquinone 8 [cytosol] + Dimethyl sulfide [periplasm] + Water [periplasm]. Dimethyl sulfoxide reductase (2-demethylmenaquinone), periplasmatic, no gene assigned.
- 2-Demethylmenaquinol 8 + proton + Trimethylamine N-oxide -> 2-Demethylmenaquinone 8 + Water + trimethylamine in the cytosol. Trimethylamine N-oxide reductase (demethylmenaquinol 8) (EC 1.6.6.9), encoded by (BC20_RS20065 or BC20_RS09680) and (BC20_RS20060 or BC20_RS09685) and (BC20_RS20055 or BC20_RS09690).
- proton + Nicotinamide adenine dinucleotide - reduced + Ubiquinone-8 -> Nicotinamide adenine dinucleotide + Ubiquinol-8 in the cytosol. NADH dehydrogenase (ubiquinone-8 ) (EC 1.6.5.3), encoded by BC20_RS18210 or WP_001301763.1.
- 4.5 proton [cytosol] + Nicotinamide adenine dinucleotide - reduced [cytosol] + Ubiquinone-8 [cytosol] -> 3.5 proton [periplasm] + Nicotinamide adenine dinucleotide [cytosol] + Ubiquinol-8 [cytosol]. NADH dehydrogenase (ubiquinone-8 & 3.5 protons), periplasmatic, no gene assigned.
- 2 proton [cytosol] + Nitrate [cytosol] + Ubiquinol-8 [cytosol] -> Water [cytosol] + 2 proton [periplasm] + Nitrite [cytosol] + Ubiquinone-8 [cytosol]. Nitrate reductase (Ubiquinol-8), periplasmatic, no gene assigned.
- Nitrate [periplasm] + Ubiquinol-8 [cytosol] -> Water [periplasm] + Nitrite [periplasm] + Ubiquinone-8 [cytosol]. Respiratory nitrate reductase, periplasmic (Ubiquinol), periplasmatic, no gene assigned.
- Glycerol 3-phosphate + Chinone <-> Dihydroxyacetone phosphate + Hydroquinone in the cytosol. sn-glycerol 3-phosphate:quinone oxidoreductase, encoded by WP_000448121.1.

Genes: BC20_RS20065, BC20_RS09680, BC20_RS20055, BC20_RS09690, BC20_RS20060, BC20_RS09685, BC20_RS19870, WP_000055981.1, BC20_RS20480, BC20_RS21860, WP_001287047.1, BC20_RS02865, WP_000796310.1, BC20_RS07470, BC20_RS19335, BC20_RS07485, BC20_RS19330, WP_001301763.1, BC20_RS18210, BC20_RS02060, WP_000448121.1